A KEGG organism pathway
Organism: Escherichia coli O78:H11:K80 H10407 (ETEC) (Prokaryotes > Bacteria > Enterobacteria > Escherichia)
Genes are placed on KEGG's reference pathway by orthology. The organism may not use every step.

Reactions:
* UDP-N-acetyl-alpha-D-glucosamine => UDP-N-acetyl-3-(1-carboxyvinyl)-D-glucosamine. Phosphoenolpyruvate + UDP-N-acetyl-alpha-D-glucosamine <=> UDP-N-acetyl-3-(1-carboxyvinyl)-D-glucosamine + Orthophosphate (R00660, EC 2.5.1.7). Catalysed by UDP-N-acetylglucosamine 1-carboxyvinyltransferase: ETEC_3454.
* UDP-N-acetyl-3-(1-carboxyvinyl)-D-glucosamine => UDP-N-acetylmuramate. UDP-N-acetylmuramate + NAD+ <=> UDP-N-acetyl-3-(1-carboxyvinyl)-D-glucosamine + NADH + H+ (R03191, EC 1.3.1.98). Catalysed by UDP-N-acetylmuramate dehydrogenase: ETEC_4236.
* UDP-N-acetylmuramate => UDP-N-acetylmuramoyl-L-alanine. ATP + UDP-N-acetylmuramate + L-Alanine <=> ADP + Orthophosphate + UDP-N-acetylmuramoyl-L-alanine (R03193, EC 6.3.2.8). Catalysed by UDP-N-acetylmuramate--alanine ligase: ETEC_0089.
* UDP-N-acetylmuramoyl-L-alanine => UDP-N-acetylmuramoyl-L-alanyl-D-glutamate. ATP + UDP-N-acetylmuramoyl-L-alanine + D-Glutamate <=> ADP + Orthophosphate + UDP-N-acetylmuramoyl-L-alanyl-D-glutamate (R02783, EC 6.3.2.9). Catalysed by UDP-N-acetylmuramoylalanine--D-glutamate ligase: ETEC_0086.
* UDP-N-acetylmuramoyl-L-alanyl-gamma-D-glutamyl-L-lysine + D-Alanyl-D-alanine => UDPMurNAc(oyl-L-Ala-D-gamma-Glu-L-Lys-D-Ala-D-Ala). ATP + UDP-N-acetylmuramoyl-L-alanyl-gamma-D-glutamyl-L-lysine + D-Alanyl-D-alanine <=> ADP + Orthophosphate + UDPMurNAc(oyl-L-Ala-D-gamma-Glu-L-Lys-D-Ala-D-Ala) (R04573, EC 6.3.2.10). Catalysed by UDP-N-acetylmuramoyl-tripeptide--D-alanyl-D-alanine ligase: ETEC_0084.
* UDPMurNAc(oyl-L-Ala-D-gamma-Glu-L-Lys-D-Ala-D-Ala) + di-trans,poly-cis-Undecaprenyl phosphate => MurAc(oyl-L-Ala-D-gamma-Glu-L-Lys-D-Ala-D-Ala)-diphospho-undecaprenol. UDPMurNAc(oyl-L-Ala-D-gamma-Glu-L-Lys-D-Ala-D-Ala) + di-trans,poly-cis-Undecaprenyl phosphate <=> UMP + MurAc(oyl-L-Ala-D-gamma-Glu-L-Lys-D-Ala-D-Ala)-diphospho-undecaprenol (R05629, EC 2.7.8.13). Catalysed by phospho-N-acetylmuramoyl-pentapeptide-transferase: ETEC_0085.
* MurAc(oyl-L-Ala-D-gamma-Glu-L-Lys-D-Ala-D-Ala)-diphospho-undecaprenol => Undecaprenyl-diphospho-N-acetylmuramoyl-(N-acetylglucosamine)-L-alanyl-gamma-D-glutamyl-L-lysyl-D-alanyl-D-alanine. MurAc(oyl-L-Ala-D-gamma-Glu-L-Lys-D-Ala-D-Ala)-diphospho-undecaprenol + UDP-N-acetyl-alpha-D-glucosamine <=> Undecaprenyl-diphospho-N-acetylmuramoyl-(N-acetylglucosamine)-L-alanyl-gamma-D-glutamyl-L-lysyl-D-alanyl-D-alanine + UDP (R05662, EC 2.4.1.227). Catalysed by UDP-N-acetylglucosamine--N-acetylmuramyl-(pentapeptide) pyrophosphoryl-undecaprenol N-acetylglucosamine transferase: ETEC_0088.
* UDP-N-acetylmuramoyl-L-alanyl-D-glutamate => UDP-N-acetylmuramoyl-L-alanyl-gamma-D-glutamyl-meso-2,6-diaminopimelate. ATP + UDP-N-acetylmuramoyl-L-alanyl-D-glutamate + meso-2,6-Diaminoheptanedioate <=> ADP + Orthophosphate + UDP-N-acetylmuramoyl-L-alanyl-gamma-D-glutamyl-meso-2,6-diaminopimelate (R02788, EC 6.3.2.13). Catalysed by UDP-N-acetylmuramoyl-L-alanyl-D-glutamate--2,6-diaminopimelate ligase: ETEC_0083.
* UDP-N-acetylmuramoyl-L-alanyl-gamma-D-glutamyl-meso-2,6-diaminopimelate + D-Alanyl-D-alanine => UDP-N-acetylmuramoyl-L-alanyl-D-glutamyl-6-carboxy-L-lysyl-D-alanyl-D-alanine. ATP + UDP-N-acetylmuramoyl-L-alanyl-gamma-D-glutamyl-meso-2,6-diaminopimelate + D-Alanyl-D-alanine <=> ADP + Orthophosphate + UDP-N-acetylmuramoyl-L-alanyl-D-glutamyl-6-carboxy-L-lysyl-D-alanyl-D-alanine (R04617, EC 6.3.2.10). Catalysed by UDP-N-acetylmuramoyl-tripeptide--D-alanyl-D-alanine ligase: ETEC_0084.
* UDP-N-acetylmuramoyl-L-alanyl-D-glutamyl-6-carboxy-L-lysyl-D-alanyl-D-alanine + di-trans,poly-cis-Undecaprenyl phosphate => Undecaprenyl-diphospho-N-acetylmuramoyl-L-alanyl-D-glutamyl-meso-2,6-diaminopimeloyl-D-alanyl-D-alanine. UDP-N-acetylmuramoyl-L-alanyl-D-glutamyl-6-carboxy-L-lysyl-D-alanyl-D-alanine + di-trans,poly-cis-Undecaprenyl phosphate <=> UMP + Undecaprenyl-diphospho-N-acetylmuramoyl-L-alanyl-D-glutamyl-meso-2,6-diaminopimeloyl-D-alanyl-D-alanine (R05630, EC 2.7.8.13). Catalysed by phospho-N-acetylmuramoyl-pentapeptide-transferase: ETEC_0085.
* Undecaprenyl-diphospho-N-acetylmuramoyl-L-alanyl-D-glutamyl-meso-2,6-diaminopimeloyl-D-alanyl-D-alanine => Undecaprenyl-diphospho-N-acetylmuramoyl-(N-acetylglucosamine)-L-alanyl-D-glutamyl-meso-2,6-diaminopimeloyl-D-alanyl-D-alanine. Undecaprenyl-diphospho-N-acetylmuramoyl-L-alanyl-D-glutamyl-meso-2,6-diaminopimeloyl-D-alanyl-D-alanine + UDP-N-acetyl-alpha-D-glucosamine <=> Undecaprenyl-diphospho-N-acetylmuramoyl-(N-acetylglucosamine)-L-alanyl-D-glutamyl-meso-2,6-diaminopimeloyl-D-alanyl-D-alanine + UDP (R05032, EC 2.4.1.227). Catalysed by UDP-N-acetylglucosamine--N-acetylmuramyl-(pentapeptide) pyrophosphoryl-undecaprenol N-acetylglucosamine transferase: ETEC_0088.
* UDP-N-acetyl-3-(1-carboxyvinyl)-D-glucosamine => UDP-N-acetylmuramate. UDP-N-acetylmuramate + NADP+ <=> UDP-N-acetyl-3-(1-carboxyvinyl)-D-glucosamine + NADPH + H+ (R03192, EC 1.3.1.98). Catalysed by UDP-N-acetylmuramate dehydrogenase: ETEC_4236.
* D-Alanine <=> D-Alanyl-D-alanine. ATP + 2 D-Alanine <=> ADP + Orthophosphate + D-Alanyl-D-alanine (R01150, EC 6.3.2.4). Catalysed by D-alanine-D-alanine ligase: ETEC_0090, ETEC_0434.
* trans,trans-Farnesyl diphosphate => di-trans,poly-cis-Undecaprenyl diphosphate. trans,trans-Farnesyl diphosphate + 8 Isopentenyl diphosphate <=> di-trans,poly-cis-Undecaprenyl diphosphate + 8 Diphosphate (R06447, EC 2.5.1.31). Catalysed by undecaprenyl diphosphate synthase: ETEC_0169.
* di-trans,poly-cis-Undecaprenyl diphosphate => di-trans,poly-cis-Undecaprenyl phosphate. di-trans,poly-cis-Undecaprenyl diphosphate + H2O <=> di-trans,poly-cis-Undecaprenyl phosphate + Orthophosphate (R05627, EC 3.6.1.27). Catalysed by undecaprenyl-diphosphatase: ETEC_3328; undecaprenyl-diphosphatase: ETEC_0908.

Other genes on the map:
* ETEC_3473: monofunctional biosynthetic peptidoglycan transglycosylase [K03814; EC 2.4.99.28]
* ETEC_3646: penicillin-binding protein 1A [includes: penicillin insensitive transglycosylase; penicillin-sensitive transpeptidase] [K05366; EC 2.4.99.28, 3.4.16.4]
* ETEC_0145: penicillin-binding protein 1B [includes: penicillin-insensitive transglycosylase; penicillin sensitive transpeptidase] [K05365; EC 2.4.99.28, 3.4.16.4]
* ETEC_2676: penicillin-binding protein 1C [K05367; EC 2.4.99.28]
* ETEC_0663: penicillin-binding protein 2 [K05515; EC 3.4.16.4]
* ETEC_0082: peptidoglycan synthetase (penicillin-binding protein 3) [K03587; EC 3.4.16.4]
* ETEC_0660: penicillin-binding protein 5 (D-alanyl-D-alanine carboxypeptidase) [K07258; EC 3.4.16.4]
* ETEC_0906: penicillin-binding protein 6 (D-alanyl-D-alanine carboxypeptidase) [K07258; EC 3.4.16.4]
* ETEC_2153: penicillin-binding protein 6B [K07258; EC 3.4.16.4]
* ETEC_3447: penicillin-binding protein 4 [includes: D-alanyl-D-alanine carboxypeptidase; D-alanyl-D-alanine-endopeptidase] [K07259; EC 3.4.16.4, 3.4.21.-]
* ETEC_2543: predicted beta lactamase [K21469; EC 3.4.16.4]

Compounds on the reference map, across all species:
UDP-N-acetyl-alpha-D-glucosamine; D-Alanine; trans,trans-Farnesyl diphosphate; UDP-N-acetylmuramoyl-L-alanyl-D-glutamate; D-Alanyl-D-alanine; UDP-N-acetylmuramate; UDP-N-acetylmuramoyl-L-alanine; di-trans,poly-cis-Undecaprenyl diphosphate; UDP-N-acetyl-3-(1-carboxyvinyl)-D-glucosamine; UDPMurNAc(oyl-L-Ala-D-gamma-Glu-L-Lys-D-Ala-D-Ala); MurAc(oyl-L-Ala-D-gamma-Glu-L-Lys-D-Ala-D-Ala)-diphospho-undecaprenol; UDP-N-acetylmuramoyl-L-alanyl-gamma-D-glutamyl-meso-2,6-diaminopimelate; UDP-N-acetylmuramoyl-L-alanyl-D-glutamyl-6-carboxy-L-lysyl-D-alanyl-D-alanine; UDP-N-acetylmuramoyl-L-alanyl-gamma-D-glutamyl-L-lysine; Undecaprenyl-diphospho-N-acetylmuramoyl-(N-acetylglucosamine)-L-alanyl-gamma-D-glutamyl-L-lysyl-D-alanyl-D-alanine; Undecaprenyl-diphospho-N-acetylmuramoyl-(N-acetylglucosamine)-L-alanyl-D-isoglutaminyl-L-lysyl-D-alanyl-D-alanine; Undecaprenyl-diphospho-N-acetylmuramoyl-(N-acetylglucosamine)-L-alanyl-D-isoglutaminyl-L-lysyl-(glycyl)5-D-alanyl-D-alanine; Crosslinked peptidoglycan; Undecaprenyl-diphospho-N-acetylmuramoyl-L-alanyl-D-glutamyl-meso-2,6-diaminopimeloyl-D-alanyl-D-alanine; Undecaprenyl-diphospho-N-acetylmuramoyl-(N-acetylglucosamine)-L-alanyl-D-glutamyl-meso-2,6-diaminopimeloyl-D-alanyl-D-alanine; Undecaprenyl-diphospho-N-acetylmuramoyl-(N-acetylglucosamine)-L-alanyl-D-isoglutaminyl-L-lysyl-(glycyl)-D-alanyl-D-alanine; Undecaprenyl-diphospho-N-acetylmuramoyl-(N-acetylglucosamine)-L-alanyl-D-isoglutaminyl-L-lysyl-(glycyl)3-D-alanyl-D-alanine; Undecaprenyl-diphospho-N-acetylmuramoyl-(N-acetylglucosamine)-L-alanyl-gamma-D-glutamyl-L-lysyl-(L-alanyl-L-alanyl)-D-alanyl-D-alanine; Undecaprenyl-diphospho-N-acetylmuramoyl-(N-acetylglucosamine)-L-alanyl-gamma-D-glutamyl-L-lysyl-(L-alanyl)-D-alanyl-D-alanine; di-trans,poly-cis-Undecaprenyl phosphate; di-trans,poly-cis-Undecaprenol; UDP-N-acetyl-alpha-D-muramoyl-L-alanyl-L-glutamate

Name of this pathway: Peptidoglycan biosynthesis - Escherichia coli O78:H11:K80 H10407 (ETEC)
KEGG pathway elh00550
Class: Metabolism > Glycan biosynthesis and metabolism

Peptidoglycan is a macromolecule made of long aminosugar strands cross-linked by short peptides. It forms the cell wall in bacteria surrounding the cytoplasmic membrane. The glycan strands are typically comprised of repeating N-acetylglucosamine (GlcNAc) and N-acetylmuramic acid (MurNAc) disaccharides. Each MurNAc is linked to a peptide of three to five amino acid residues. Disaccharide subunits are first assembled on the cytoplasmic side of the bacterial membrane on a polyisoprenoid anchor (lipid I and II). Polymerization of disaccharide subunits by transglycosylases and cross-linking of glycan strands by transpeptidases occur on the other side of the membrane. Bacterial cell wall biosynthesis inhibitors form a major class of antibiotics.

Related pathways:
* D-Amino acid metabolism; Amino sugar and nucleotide sugar metabolism; Terpenoid backbone biosynthesis
